Arabidopsis_Metabolism (HAHerrmann/CBM_Matlab): alanine synthesis
Organism: Arabidopsis thaliana
3 reactions and 4 genes.

- Pyruvate + Glutamate <-> Alanine + alpha-Ketoglutarate, 2-Oxoglutarate in the chloroplast. Ala transaminase (EC 2.6.1.2), encoded by GGT1 or AOAT2 or AlaAT1.
- Glutamate + Pyruvate <-> alpha-Ketoglutarate, 2-Oxoglutarate + Alanine in the mitochondrion. Ala transaminase (EC 2.6.1.2), encoded by ALAAT2 or AlaAT1.
- Pyruvate + Glutamate <-> Alanine + alpha-Ketoglutarate, 2-Oxoglutarate in the peroxisome. Ala transaminase (EC 2.6.1.2), encoded by GGT1 or AOAT2.

Genes: GGT1, AOAT2, AlaAT1, ALAAT2